One subsystem of AGORA2 Campylobacter jejuni subsp jejuni HB93 13, a genome-scale metabolic model of Campylobacter jejuni subsp jejuni HB93 13, version 2.01: 7 reactions and 9 genes.

reaction | equation | compartment | EC | gene rule | PMID
8-amino-7-oxononanoate synthase | L-alanine + proton + Pimeloyl-CoA <-> 8-Amino-7-oxononanoate + Carbon dioxide + Coenzyme A | cytosol | 2.3.1.47 | CJJHB9313_RS01730 or WP_002816245.1 | -
adenosylmethionine-8-amino-7-oxononanoate transaminase | 8-Amino-7-oxononanoate + S-Adenosyl-L-methionine <-> S-Adenosyl-4-methylthio-2-oxobutanoate + 7,8-Diaminononanoate | cytosol | 2.6.1.62 | CJJHB9313_RS01725 | -
dethiobiotin synthase | ATP + Carbon dioxide + 7,8-Diaminononanoate -> ADP + Dethiobiotin + 3 proton + hydrogenphosphate | cytosol | 6.3.3.3 | CJJHB9313_RS01720 | -
Biotin synthase | S-Adenosyl-L-methionine + Dethiobiotin + Sulfur -> Biotin + 5-Deoxyadenosine + proton + L-methionine | cytosol | 2.8.1.6 | WP_002855968.1 or CJJHB9313_RS08005 | -
Biotin sulfoxide reductase | d-biotin d-sulfoxide + proton + Nicotinamide adenine dinucleotide - reduced -> Biotin + Water + Nicotinamide adenine dinucleotide | cytosol | 1.-.-.- | CJJHB9313_RS01925 | -
Biotin sulfoxide reductase | d-biotin d-sulfoxide + proton + Nicotinamide adenine dinucleotide phosphate - reduced -> Biotin + Water + Nicotinamide adenine dinucleotide phosphate | cytosol | 1.-.-.- | CJJHB9313_RS01925 | -
biotin-carboxyl-carrier-protein:carbon-dioxide ligase (ADP-forming) | Holocarboxylase (biotin covalent bound to Lys residue of apoC) + ATP + Bicarbonate -> ADP + Carboxybiotin-carboxyl-carrier protein + proton + hydrogenphosphate | cytosol | - | unknown genes and CJJHB9313_RS06270 and CJJHB9313_RS06275 | -

Genes: CJJHB9313_RS01725, CJJHB9313_RS01730, WP_002816245.1, CJJHB9313_RS01925, CJJHB9313_RS06270, CJJHB9313_RS06275, WP_002855968.1, CJJHB9313_RS08005, CJJHB9313_RS01720

Subsystem: Biotin metabolism